# Metabolic pathways - Streptococcus sp. KHUD_012
KEGG pathway stkd01100
Organism: Streptococcus sp. KHUD_012
Genes are placed on KEGG's reference pathway by orthology. The organism may not use every step.
Only part of this genome's gene assignments is listed here.
Class: Pathway map

UDP-GlcNAc biosynthesis, prokaryotes, Fru-6P => UDP-GlcNAc (module M00909, complete in this genome)
(1) D-Fructose 6-phosphate <=> D-Glucosamine 6-phosphate. Reaction R00768.
(2) D-Glucosamine 6-phosphate <=> alpha-D-Glucosamine 1-phosphate. Reaction R02060.
(3) alpha-D-Glucosamine 1-phosphate <=> N-Acetyl-alpha-D-glucosamine 1-phosphate. Acetyl-CoA + alpha-D-Glucosamine 1-phosphate <=> CoA + N-Acetyl-alpha-D-glucosamine 1-phosphate (R05332, EC 2.3.1.157). Catalysed by bifunctional UDP-N-acetylglucosamine pyrophosphorylase / glucosamine-1-phosphate N-acetyltransferase: glmU (ABVF55_07910).
(4) N-Acetyl-alpha-D-glucosamine 1-phosphate <=> UDP-N-acetyl-alpha-D-glucosamine. UTP + N-Acetyl-alpha-D-glucosamine 1-phosphate <=> Diphosphate + UDP-N-acetyl-alpha-D-glucosamine (R00416, EC 2.7.7.23). Catalysed by bifunctional UDP-N-acetylglucosamine pyrophosphorylase / glucosamine-1-phosphate N-acetyltransferase: glmU.

Pentose phosphate pathway, oxidative phase, glucose-6P => ribulose-5P (module M00006, partly present)
(1) beta-D-Glucose 6-phosphate <=> D-Glucono-1,5-lactone 6-phosphate. Reaction R02736 or R10907.
(2) D-Glucono-1,5-lactone 6-phosphate <=> 6-Phospho-D-gluconate. Reaction R02035.
(3) 6-Phospho-D-gluconate <=> D-Ribulose 5-phosphate. 6-Phospho-D-gluconate + NADP+ <=> D-Ribulose 5-phosphate + CO2 + NADPH + H+ (R01528, EC 1.1.1.44). Catalysed by 6-phosphogluconate dehydrogenase: gndA (ABVF55_03540). Alternatively: 6-Phospho-D-gluconate + NAD+ <=> D-Ribulose 5-phosphate + CO2 + NADH + H+ (R10221, EC 1.1.1.343). Catalysed by 6-phosphogluconate dehydrogenase: gndA.

Further reactions
* Acetyl-[acyl-carrier protein] + Malonyl-[acyl-carrier protein] <=> Acetoacetyl-[acp]. Acetyl-[acyl-carrier protein] + Malonyl-[acyl-carrier protein] <=> Acetoacetyl-[acp] + CO2 + Acyl-carrier protein (R04355, EC 2.3.1.179). Catalysed by 3-oxoacyl-[acyl-carrier-protein] synthase II: fabF (ABVF55_09035).
* Butyryl-[acp] + Malonyl-[acyl-carrier protein] <=> 3-Oxohexanoyl-[acp]. Butyryl-[acp] + Malonyl-[acyl-carrier protein] <=> 3-Oxohexanoyl-[acp] + CO2 + Acyl-carrier protein (R04952, EC 2.3.1.179). Catalysed by 3-oxoacyl-[acyl-carrier-protein] synthase II: fabF.
* Hexanoyl-[acp] + Malonyl-[acyl-carrier protein] <=> 3-Oxooctanoyl-[acp]. Hexanoyl-[acp] + Malonyl-[acyl-carrier protein] <=> 3-Oxooctanoyl-[acp] + CO2 + Acyl-carrier protein (R04957, EC 2.3.1.179). Catalysed by 3-oxoacyl-[acyl-carrier-protein] synthase II: fabF.
* Octanoyl-[acp] + Malonyl-[acyl-carrier protein] <=> 3-Oxodecanoyl-[acp]. Octanoyl-[acp] + Malonyl-[acyl-carrier protein] <=> 3-Oxodecanoyl-[acp] + CO2 + Acyl-carrier protein (R04960, EC 2.3.1.179). Catalysed by 3-oxoacyl-[acyl-carrier-protein] synthase II: fabF.
* Decanoyl-[acp] + Malonyl-[acyl-carrier protein] <=> 3-Oxododecanoyl-[acp]. Decanoyl-[acp] + Malonyl-[acyl-carrier protein] <=> 3-Oxododecanoyl-[acp] + CO2 + Acyl-carrier protein (R04963, EC 2.3.1.179). Catalysed by 3-oxoacyl-[acyl-carrier-protein] synthase II: fabF.
* Dodecanoyl-[acyl-carrier protein] + Malonyl-[acyl-carrier protein] <=> 3-Oxotetradecanoyl-[acp]. Dodecanoyl-[acyl-carrier protein] + Malonyl-[acyl-carrier protein] <=> 3-Oxotetradecanoyl-[acp] + CO2 + Acyl-carrier protein (R04726, EC 2.3.1.179). Catalysed by 3-oxoacyl-[acyl-carrier-protein] synthase II: fabF.
* Tetradecanoyl-[acp] + Malonyl-[acyl-carrier protein] <=> 3-Oxohexadecanoyl-[acp]. Tetradecanoyl-[acp] + Malonyl-[acyl-carrier protein] <=> 3-Oxohexadecanoyl-[acp] + CO2 + Acyl-carrier protein (R04968, EC 2.3.1.179). Catalysed by 3-oxoacyl-[acyl-carrier-protein] synthase II: fabF.
* Acetyl-CoA <=> Malonyl-CoA. ATP + Acetyl-CoA + HCO3- <=> ADP + Orthophosphate + Malonyl-CoA (R00742, EC 6.4.1.2). Catalysed by acetyl-CoA carboxylase carboxyl transferase subunit beta: accD (ABVF55_09015).
* Acetaldehyde <=> Acetyl-CoA. Acetaldehyde + CoA + NAD+ <=> Acetyl-CoA + NADH + H+ (R00228, EC 1.2.1.10). Catalysed by acetaldehyde dehydrogenase / alcohol dehydrogenase: adhE (ABVF55_00930).
* D-Glyceraldehyde 3-phosphate <=> Glycerone phosphate (R01015, EC 5.3.1.1). Catalysed by triosephosphate isomerase (TIM): tpiA (ABVF55_04390).
* L-Methionine <=> S-Adenosyl-L-methionine. Orthophosphate + Diphosphate + S-Adenosyl-L-methionine <=> ATP + L-Methionine + H2O (R00177, EC 2.5.1.6). Catalysed by S-adenosylmethionine synthetase: metK (ABVF55_07060).
* 2-(Formamido)-N1-(5'-phosphoribosyl)acetamidine <=> Aminoimidazole ribotide. ATP + 2-(Formamido)-N1-(5'-phosphoribosyl)acetamidine <=> ADP + Orthophosphate + Aminoimidazole ribotide (R04208, EC 6.3.3.1). Catalysed by phosphoribosylformylglycinamidine cyclo-ligase: purM (ABVF55_01085).
* (R)-Mevalonate <=> (R)-5-Phosphomevalonate. ATP + (R)-Mevalonate <=> ADP + (R)-5-Phosphomevalonate (R02245, EC 2.7.1.36). Catalysed by mevalonate kinase: mvk (ABVF55_02560).
* Pyruvate <=> (S)-2-Acetolactate. (S)-2-Acetolactate + CO2 <=> 2 Pyruvate (R00226, EC 2.2.1.6). Catalysed by acetolactate synthase I/III small subunit: ilvN (ABVF55_09210).
* 2-Oxobutanoate <=> (S)-2-Aceto-2-hydroxybutanoate. Pyruvate + 2-Oxobutanoate <=> (S)-2-Aceto-2-hydroxybutanoate + CO2 (R08648, EC 2.2.1.6). Catalysed by acetolactate synthase I/III small subunit: ilvN.
* Phosphoenolpyruvate <=> Pyruvate. ATP + Pyruvate <=> ADP + Phosphoenolpyruvate (R00200, EC 2.7.1.40). Catalysed by pyruvate kinase: pyk (ABVF55_07370).
* L-Glutamate <=> L-Glutamyl-tRNA(Glu). tRNA(Glu) + L-Glutamate + ATP <=> L-Glutamyl-tRNA(Glu) + Diphosphate + AMP (R05578, EC 6.1.1.24). Catalysed by nondiscriminating glutamyl-tRNA synthetase: gltX (ABVF55_02200).
* Glycine <=> Ammonia. Glycine + Tetrahydrofolate + NAD+ <=> 5,10-Methylenetetrahydrofolate + Ammonia + CO2 + NADH + H+ (R01221, EC 1.4.1.27). Catalysed by dihydrolipoyl dehydrogenase: lpdA (ABVF55_05940).
* Malonyl-[acp] methyl ester <=> 3-Ketoglutaryl-[acp] methyl ester. Malonyl-[acp] methyl ester + Malonyl-[acyl-carrier protein] <=> 3-Ketoglutaryl-[acp] methyl ester + CO2 + Acyl-carrier protein (R10115, EC 2.3.1.179). Catalysed by 3-oxoacyl-[acyl-carrier-protein] synthase II: fabF.
* Glutaryl-[acp] methyl ester <=> 3-Ketopimeloyl-[acp] methyl ester. Glutaryl-[acp] methyl ester + Malonyl-[acyl-carrier protein] <=> 3-Ketopimeloyl-[acp] methyl ester + CO2 + Acyl-carrier protein (R10119, EC 2.3.1.179). Catalysed by 3-oxoacyl-[acyl-carrier-protein] synthase II: fabF.
* (2S,4S)-4-Hydroxy-2,3,4,5-tetrahydrodipicolinate <=> 2,3,4,5-Tetrahydrodipicolinate. 2,3,4,5-Tetrahydrodipicolinate + NAD+ + H2O <=> (2S,4S)-4-Hydroxy-2,3,4,5-tetrahydrodipicolinate + NADH + H+ (R04198, EC 1.17.1.8). Catalysed by 4-hydroxy-tetrahydrodipicolinate reductase: dapB (ABVF55_05725).
* (2S,4S)-4-Hydroxy-2,3,4,5-tetrahydrodipicolinate <=> 2,3,4,5-Tetrahydrodipicolinate. 2,3,4,5-Tetrahydrodipicolinate + NADP+ + H2O <=> (2S,4S)-4-Hydroxy-2,3,4,5-tetrahydrodipicolinate + NADPH + H+ (R04199, EC 1.17.1.8). Catalysed by 4-hydroxy-tetrahydrodipicolinate reductase: dapB.
* 2,3,4,5-Tetrahydrodipicolinate <=> N-Succinyl-2-L-amino-6-oxoheptanedioate. Succinyl-CoA + 2,3,4,5-Tetrahydrodipicolinate + H2O <=> CoA + N-Succinyl-2-L-amino-6-oxoheptanedioate (R04365, EC 2.3.1.117). Catalysed by 2,3,4,5-tetrahydropyridine-2,6-dicarboxylate N-succinyltransferase: dapD (ABVF55_02075).
* Enzyme N6-(dihydrolipoyl)lysine <=> Enzyme N6-(lipoyl)lysine. Enzyme N6-(dihydrolipoyl)lysine + NAD+ <=> Enzyme N6-(lipoyl)lysine + NADH + H+ (R07618, EC 1.8.1.4). Catalysed by dihydrolipoyl dehydrogenase: lpdA.
* 2-Dehydro-3-deoxy-D-arabino-heptonate 7-phosphate <=> 3-Dehydroquinate. 2-Dehydro-3-deoxy-D-arabino-heptonate 7-phosphate <=> 3-Dehydroquinate + Orthophosphate (R03083, EC 4.2.3.4). Catalysed by 3-dehydroquinate synthase: aroB (ABVF55_06975).
* Orotate + 5-Phospho-alpha-D-ribose 1-diphosphate <=> Orotidine 5'-phosphate. Orotidine 5'-phosphate + Diphosphate <=> Orotate + 5-Phospho-alpha-D-ribose 1-diphosphate (R01870, EC 2.4.2.10). Catalysed by orotate phosphoribosyltransferase: pyrE (ABVF55_06560).
* ADP-glucose <=> Amylose. ADP-glucose + Amylose <=> ADP + Amylose (R02421, EC 2.4.1.21). Catalysed by starch synthase: glgA (ABVF55_07590).
* L-Threonine <=> 2-Oxobutanoate. L-Threonine <=> 2-Oxobutanoate + Ammonia (R00996, EC 4.3.1.19). Catalysed by threonine dehydratase: ilvA (ABVF55_09200).
* dTMP <=> dTDP. ATP + dTMP <=> ADP + dTDP (R02094, EC 2.7.4.9). Catalysed by dTMP kinase: tmk (ABVF55_03900).
* L-Serine <=> Pyruvate. L-Serine <=> Pyruvate + Ammonia (R00220, EC 4.3.1.19). Catalysed by threonine dehydratase: ilvA.
* Xanthosine 5'-phosphate <=> GMP. ATP + Xanthosine 5'-phosphate + Ammonia <=> AMP + Diphosphate + GMP (R01230, EC 6.3.5.2). Catalysed by GMP synthase (glutamine-hydrolysing): guaA (ABVF55_06095).
* Xanthosine 5'-phosphate <=> GMP. ATP + Xanthosine 5'-phosphate + L-Glutamine + H2O <=> AMP + Diphosphate + GMP + L-Glutamate (R01231, EC 6.3.5.2). Catalysed by GMP synthase (glutamine-hydrolysing): guaA.
* Dihydrolipoylprotein <=> Lipoylprotein. Dihydrolipoylprotein + NAD+ <=> Lipoylprotein + NADH + H+ (R03815, EC 1.8.1.4). Catalysed by dihydrolipoyl dehydrogenase: lpdA.
* UDP-alpha-D-galactose <=> UDP-glucose. UDP-glucose <=> UDP-alpha-D-galactose (R00291, EC 5.1.3.2). Catalysed by UDP-glucose 4-epimerase: galE (ABVF55_04975).
* Starch <=> D-Glucose 1-phosphate. Starch + Orthophosphate <=> Amylose + D-Glucose 1-phosphate (R02111, EC 2.4.1.1). Catalysed by 4-alpha-glucanotransferase: malQ (ABVF55_01650).
* 2-Oxoadipate <=> Glutaryl-CoA. 2-Oxoadipate + CoA + NAD+ <=> Glutaryl-CoA + CO2 + NADH + H+ (R01933, EC 1.2.1.-). Catalysed by dihydrolipoyl dehydrogenase: lpdA.
* Malonyl-[acyl-carrier protein] + Hexadecanoyl-[acp] <=> 3-Oxostearoyl-[acp]. Hexadecanoyl-[acp] + Malonyl-[acyl-carrier protein] <=> 3-Oxostearoyl-[acp] + Acyl-carrier protein + CO2 (R07762, EC 2.3.1.179). Catalysed by 3-oxoacyl-[acyl-carrier-protein] synthase II: fabF.
* Pyruvate <=> Acetyl-CoA. Pyruvate + CoA + NAD+ <=> Acetyl-CoA + CO2 + NADH + H+ (R00209, EC 1.2.1.104). Catalysed by dihydrolipoyl dehydrogenase: lpdA.
* D-Alanine <=> O-D-Alanyl-poly(ribitol phosphate). ATP + D-Alanine + Poly(ribitol phosphate) <=> AMP + Diphosphate + O-D-Alanyl-poly(ribitol phosphate) (R02718, EC 6.1.1.13). Catalysed by D-alanine--poly(phosphoribitol) ligase subunit 1: dltA (ABVF55_01585).
* Phosphoenolpyruvate <=> Pyruvate. Nucleoside triphosphate + Pyruvate <=> NDP + Phosphoenolpyruvate (R02320, EC 2.7.1.40). Catalysed by pyruvate kinase: pyk.
* 2-Oxoglutarate <=> Succinyl-CoA. 2-Oxoglutarate + CoA + NAD+ <=> Succinyl-CoA + CO2 + NADH + H+ (R08549, EC 1.2.1.105). Catalysed by dihydrolipoyl dehydrogenase: lpdA.
* GDP <=> GTP. GTP + Pyruvate <=> GDP + Phosphoenolpyruvate (R00430, EC 2.7.1.40). Catalysed by pyruvate kinase: pyk.
* Guanine <=> GMP. GMP + Diphosphate <=> Guanine + 5-Phospho-alpha-D-ribose 1-diphosphate (R01229, EC 2.4.2.8). Catalysed by hypoxanthine phosphoribosyltransferase: hpt (ABVF55_01290).
* Xanthine <=> Xanthosine 5'-phosphate. Xanthosine 5'-phosphate + Diphosphate <=> Xanthine + 5-Phospho-alpha-D-ribose 1-diphosphate (R02142, EC 2.4.2.8). Catalysed by hypoxanthine phosphoribosyltransferase: hpt.
* dATP <=> dADP. dATP + Pyruvate <=> dADP + Phosphoenolpyruvate (R01138, EC 2.7.1.40). Catalysed by pyruvate kinase: pyk.
* IMP <=> Hypoxanthine. IMP + Diphosphate <=> Hypoxanthine + 5-Phospho-alpha-D-ribose 1-diphosphate (R01132, EC 2.4.2.8). Catalysed by hypoxanthine phosphoribosyltransferase: hpt.
* IMP <=> GMP. IMP + Ammonia + NADP+ <=> GMP + NADPH + H+ (R01134, EC 1.7.1.7). Catalysed by GMP reductase: guaC (ABVF55_06175).
* CMP <=> Cytidine. ATP + Cytidine <=> ADP + CMP (R00513, EC 2.7.1.48). Catalysed by uridine kinase: udk (ABVF55_04815).
* CMP <=> Cytidine. UTP + Cytidine <=> UDP + CMP (R00516). Catalysed by uridine kinase: udk.
* CMP <=> Cytidine. GTP + Cytidine <=> GDP + CMP (R00517, EC 2.7.1.48). Catalysed by uridine kinase: udk.
* CMP <=> Cytidine. dATP + Cytidine <=> dADP + CMP (R01548). Catalysed by uridine kinase: udk.
* CMP <=> Cytidine. dGTP + Cytidine <=> dGDP + CMP (R02091). Catalysed by uridine kinase: udk.
* CMP <=> Cytidine. dCTP + Cytidine <=> dCDP + CMP (R02371). Catalysed by uridine kinase: udk.
* CMP <=> Cytidine. dUTP + Cytidine <=> dUDP + CMP (R02372). Catalysed by uridine kinase: udk.
* dUDP <=> dUMP. ATP + dUMP <=> ADP + dUDP (R02098, EC 2.7.4.9). Catalysed by dTMP kinase: tmk.
* UMP <=> Uridine. UTP + Uridine <=> UDP + UMP (R00967). Catalysed by uridine kinase: udk.
* UMP <=> Uridine. GTP + Uridine <=> GDP + UMP (R00968, EC 2.7.1.48). Catalysed by uridine kinase: udk.
* UMP <=> Uridine. ITP + Uridine <=> IDP + UMP (R00970). Catalysed by uridine kinase: udk.
* UMP <=> Uridine. dGTP + Uridine <=> dGDP + UMP (R01880). Catalysed by uridine kinase: udk.
* UMP <=> Uridine. dTTP + Uridine <=> dTDP + UMP (R02097). Catalysed by uridine kinase: udk.
* UMP <=> Uridine. dCTP + Uridine <=> dCDP + UMP (R02327). Catalysed by uridine kinase: udk.
* UMP <=> Uridine. dUTP + Uridine <=> dUDP + UMP (R02332). Catalysed by uridine kinase: udk.
* dGDP <=> dGTP. dGTP + Pyruvate <=> dGDP + Phosphoenolpyruvate (R01858, EC 2.7.1.40). Catalysed by pyruvate kinase: pyk.
* Maltose <=> D-Glucose. Amylose + n D-Glucose <=> n Maltose (R05196, EC 2.4.1.25). Catalysed by 4-alpha-glucanotransferase: malQ.
* 3,4-Dihydroxymandelaldehyde <=> 3,4-Dihydroxyphenylethyleneglycol. 3,4-Dihydroxyphenylethyleneglycol + NAD+ <=> 3,4-Dihydroxymandelaldehyde + NADH + H+ (R04880, EC 1.1.1.1). Catalysed by acetaldehyde dehydrogenase / alcohol dehydrogenase: adhE.
* N-Acetyl-D-glucosamine 6-phosphate <=> D-Glucosamine 6-phosphate. N-Acetyl-D-glucosamine 6-phosphate + H2O <=> D-Glucosamine 6-phosphate + Acetate (R02059, EC 3.5.1.25). Catalysed by N-acetylglucosamine-6-phosphate deacetylase: nagA (ABVF55_08885).
* Glutathione disulfide <=> Glutathione. 2 Glutathione + NADP+ <=> Glutathione disulfide + NADPH + H+ (R00115, EC 1.8.1.7). Catalysed by glutathione reductase (NADPH): gorA (ABVF55_04335).
* Ethanol <=> Acetaldehyde. Ethanol + NAD+ <=> Acetaldehyde + NADH + H+ (R00754, EC 1.1.1.1). Catalysed by acetaldehyde dehydrogenase / alcohol dehydrogenase: adhE.
* Butanal <=> Butanoyl-CoA. Butanal + CoA + NAD+ <=> Butanoyl-CoA + NADH + H+ (R01172, EC 1.2.1.10). Catalysed by acetaldehyde dehydrogenase / alcohol dehydrogenase: adhE.
* Undecaprenyl-diphospho-N-acetylmuramoyl-(N-acetylglucosamine)-L-alanyl-gamma-D-glutamyl-L-lysyl-D-alanyl-D-alanine <=> Undecaprenyl-diphospho-N-acetylmuramoyl-(N-acetylglucosamine)-L-alanyl-D-isoglutaminyl-L-lysyl-D-alanyl-D-alanine. ATP + Undecaprenyl-diphospho-N-acetylmuramoyl-(N-acetylglucosamine)-L-alanyl-gamma-D-glutamyl-L-lysyl-D-alanyl-D-alanine + Ammonia <=> ADP + Orthophosphate + Undecaprenyl-diphospho-N-acetylmuramoyl-(N-acetylglucosamine)-L-alanyl-D-isoglutaminyl-L-lysyl-D-alanyl-D-alanine (R05030, EC 6.3.5.13). Catalysed by lipid II isoglutaminyl synthase (glutamine-hydrolysing): gatD (ABVF55_07495).
* Glutaminyl-tRNA <=> L-Glutamyl-tRNA(Gln). Glutaminyl-tRNA + L-Glutamate + Orthophosphate + ADP <=> L-Glutamyl-tRNA(Gln) + L-Glutamine + ATP + H2O (R03905, EC 6.3.5.7). Catalysed by aspartyl-tRNA(Asn)/glutamyl-tRNA(Gln) amidotransferase subunit B: gatB (ABVF55_03380).
* L-Glutamyl-tRNA(Gln) <=> L-Glutamate. ATP + L-Glutamate + tRNA(Gln) <=> AMP + Diphosphate + L-Glutamyl-tRNA(Gln) (R03651, EC 6.1.1.24). Catalysed by nondiscriminating glutamyl-tRNA synthetase: gltX.
* trans-3-Chloroallyl aldehyde <=> trans-3-Chloro-2-propene-1-ol. trans-3-Chloro-2-propene-1-ol + NAD+ <=> trans-3-Chloroallyl aldehyde + NADH + H+ (R05233, EC 1.1.1.1). Catalysed by acetaldehyde dehydrogenase / alcohol dehydrogenase: adhE.
* cis-3-Chloroallyl aldehyde <=> cis-3-Chloro-2-propene-1-ol. cis-3-Chloro-2-propene-1-ol + NAD+ <=> cis-3-Chloroallyl aldehyde + NADH + H+ (R05234, EC 1.1.1.1). Catalysed by acetaldehyde dehydrogenase / alcohol dehydrogenase: adhE.
* Acyl-[acyl-carrier protein] + Malonyl-[acyl-carrier protein] <=> 3-Oxoacyl-[acyl-carrier protein] + CO2 + Acyl-carrier protein (R02768, EC 2.3.1.179). Catalysed by 3-oxoacyl-[acyl-carrier-protein] synthase II: fabF.

Other genes on the map
* atpA (ABVF55_07560): F-type H+/Na+-transporting ATPase subunit alpha [K02111; EC 7.1.2.2, 7.2.2.1]

Modules complete in this genome
* De novo purine biosynthesis, PRPP + glutamine => IMP (M00048)
* Isoleucine biosynthesis, threonine => 2-oxobutanoate => isoleucine (M00570)
* F-type ATPase, prokaryotes and chloroplasts (M00157)
* Glycogen biosynthesis, glucose-1P => glycogen/starch (M00854)
* UDP-GlcNAc biosynthesis, prokaryotes, Fru-6P => UDP-GlcNAc (M00909)
* UDP-MurNAc biosynthesis, Fru-6P => UDP-MurNAc (M00995)
* UDP-Galf biosynthesis, UDP-Glc => UDP-Galf (M01004)
